One subsystem of 315405.105 (emmamglass/ProbioticsAndWomensHealth), a genome-scale metabolic model of Streptococcus gallolyticus: 19 reactions and 24 genes.
The model file names no subsystems; reactions are grouped by the subsystem or pathway that their identifiers have in BiGG, VMH, KEGG or MetaCyc, so a group may be only a fragment of its pathway.
Gene identifiers with a prefix, such as sga:GALLO_1744, appear to be sequence matches in KEGG and can belong to other species.

reaction | equation | compartment | EC | gene rule | PMID
Phosphoglycerate Dehydrogenase | 3-Phosphoglycerate + NAD <=> 3-Phosphonooxypyruvate + NADH + H+ | cytosol | 1.1.1.95 | sga:GALLO_1744 | -
3Php Transaminase | phosphoserine + 2-Oxoglutarate <=> L-Glutamate + 3-Phosphonooxypyruvate | cytosol | 2.6.1.52 | sgg:SGGBAA2069_c17050 | -
L-2,4-diaminobutyrate:2-oxoglutarate 4-aminotransferase | L-Glutamate + L-Aspartate4-semialdehyde <=> L-2,4-Diaminobutyrate + 2-Oxoglutarate | cytosol | 2.6.1.-, 2.6.1.76 | thk:CCZ27_04215 or rec:RHECIAT_PC0000396 | -
R09800 | Ectoine + H2O <=> (2S)-2-acetamido-4-aminobutanoate | cytosol | 3.5.4.44 | bcl:ABC0020 or aqt:FN924_17770 | -
dihydrolipoylprotein:NAD+ oxidoreductase | Dihydrolipolprotein + NAD <=> Lipoylprotein + NADH + H+ | cytosol | 1.8.1.4 | pah:Poras_1362 or sga:GALLO_0870 | -
Aspartate Kinase | ATP + L-Aspartate <=> ADP + 4-Phospho-L-aspartate | cytosol | 2.7.2.4 | sga:GALLO_0331 | -
Aspartate-Semialdehyde Dehydrogenase | 4-Phospho-L-aspartate + NADPH + H+ <=> L-Aspartate4-semialdehyde + NADP + Phosphate | cytosol | 1.2.1.11 | kci:CKCE_0405 or sga:GALLO_1113 | -
Homoserine Dehydrogenase | NAD + L-Homoserine <=> NADH + H+ + L-Aspartate4-semialdehyde | cytosol | 1.1.1.3 | sga:GALLO_1241 | -
Homoserine Dehydrogenase | NADP + L-Homoserine <=> NADPH + H+ + L-Aspartate4-semialdehyde | cytosol | 1.1.1.3 | sga:GALLO_1241 | -
D-Glycerate Dehydrogenase | NAD + Glycerate <=> Hydroxypyruvate + NADH + H+ | cytosol | 1.1.1.26, 1.1.1.29, 1.1.1.81 | sga:GALLO_0848 | -
ATP:L-homoserine O-phosphotransferase | ATP + L-Homoserine => ADP + H+ + O-Phospho-L-homoserine | cytosol | 2.7.1.39 | hsw:Hsw_PA0101 or sga:GALLO_1240 | -
O-Phospho-L-homoserine phospho-lyase (adding water) | O-Phospho-L-homoserine + H2O => Phosphate + L-Threonine | cytosol | 4.2.3.1, 4.2.99.2 | sga:GALLO_0042 | -
L-serine dehydratase | L-Threonine => NH3 + 2-Oxobutyrate | cytosol | 4.3.1.19 | sga:GALLO_0308 | -
Threonine Aldolase | L-Threonine <=> Glycine + Acetaldehyde | cytosol | 4.1.2.5 | sgg:SGGBAA2069_c19260 | -
Rxn0-5234.M.Chlamyexp.L-Allo-Threonine | L-Allothreonine <=> Glycine + Acetaldehyde | cytosol | 4.1.2.48, 4.1.2.49, 4.1.2.5 | sgg:SGGBAA2069_c19260 | -
5,10-Methylenetetrahydrofolate:glycine hydroxymethyltransferase | L-Serine + Tetrahydrofolate <=> H2O + Glycine + 5-10-Methylenetetrahydrofolate | cytosol | 2.1.2.1 | sgg:SGGBAA2069_c10150 | -
L-O-Phosphoserine phosphohydrolase | H2O + phosphoserine => Phosphate + L-Serine | cytosol | 3.1.3.3 | sga:GALLO_1469 | -
L-Serine Ammonia-Lyase | L-Serine => NH3 + Pyruvate | cytosol | 4.2.1.13, 4.3.1.17, 4.3.1.19 | sga:GALLO_2240 or sga:GALLO_0308 or sga:GALLO_2241 | -
Tryptophan Synthase | L-Serine + Indoleglycerol phosphate <=> H2O + L-Tryptophan + Glyceraldehyde3-phosphate | cytosol | 4.2.1.20 | sgg:SGGBAA2069_c05230 or sgg:SGGBAA2069_c05240 | -

Subsystem: Glycine, serine and threonine metabolism